Alanine, aspartate and glutamate metabolism in Latilactobacillus curvatus
Subsystem of Latilactobacillus_curvatus_ELA204096__testmultiplegenomes.RAST.fbamodel (TheMEMOLab/SalmonMicrobialGenomeAtlas_SMGA), a genome-scale metabolic model of Latilactobacillus curvatus. It holds 10 reactions and 10 genes.
The model file names no subsystems; reactions are grouped by the subsystem or pathway that their identifiers have in BiGG, VMH, KEGG or MetaCyc, so a group may be only a fragment of its pathway.

reaction | equation | compartment | EC | gene rule | PMID
Carbon dioxide ammonia ligase ADP forming carbamate phosphorylating | H2O + 2 ATP + CO2 + NH3 → 2 ADP + Phosphate + 3 H+ + Carbamoylphosphate | cytosol_0 | 6.3.4.16, 6.3.4.16- | Latilactobacillus_curvatus_ELA204096__testmultiplegenomes.RAST.CDS.1400 | -
L-aspartate:L-glutamine amido-ligase (AMP-forming) | H2O + ATP + L-Aspartate + L-Glutamine → PPi + AMP + L-Glutamate + 2 H+ + L-Asparagine | cytosol_0 | 6.3.5.4 | Latilactobacillus_curvatus_ELA204096__testmultiplegenomes.RAST.CDS.691 | -
L glutamine D fructose 6 phosphate isomerase deaminating | L-Glutamine + D-fructose-6-phosphate ⇌ L-Glutamate + D-Glucosamine phosphate | cytosol_0 | 2.6.1.16 | Latilactobacillus_curvatus_ELA204096__testmultiplegenomes.RAST.CDS.179 | -
L-Glutamate:ammonia ligase (ADP-forming) | ATP + NH3 + L-Glutamate → ADP + Phosphate + L-Glutamine + H+ | cytosol_0 | 6.3.1.2 | Latilactobacillus_curvatus_ELA204096__testmultiplegenomes.RAST.CDS.1313 | -
L-Glutamine amidohydrolase | H2O + L-Glutamine → NH3 + L-Glutamate | cytosol_0 | 3.5.1.2, 3.5.1.38, 6.3.5.4 | Latilactobacillus_curvatus_ELA204096__testmultiplegenomes.RAST.CDS.273 or Latilactobacillus_curvatus_ELA204096__testmultiplegenomes.RAST.CDS.274 | -
L-Aspartate:2-oxoglutarate aminotransferase | 2-Oxoglutarate + L-Aspartate ⇌ L-Glutamate + Oxaloacetate | cytosol_0 | 2.6.1.1 | Latilactobacillus_curvatus_ELA204096__testmultiplegenomes.RAST.CDS.183 | -
L-glutamate:NAD+ oxidoreductase (transaminating) | 2 L-Glutamate + NAD → L-Glutamine + NADH + H+ + 2-Oxoglutarate | cytosol_0 | 1.4.1.14 | unknown gene | -
L-Asparagine amidohydrolase | H2O + L-Asparagine → NH3 + L-Aspartate | cytosol_0 | 3.5.1.1, 3.5.1.38 | Latilactobacillus_curvatus_ELA204096__testmultiplegenomes.RAST.CDS.620 | -
aspartate racemase | L-Aspartate ⇌ D-Aspartate | cytosol_0 | 5.1.1.13 | Latilactobacillus_curvatus_ELA204096__testmultiplegenomes.RAST.CDS.1078 | -
L aspartate 4 carboxy lyase L alanine forming | L-Aspartate + H+ → CO2 + L-Alanine | cytosol_0 | 4.1.1.12 | Latilactobacillus_curvatus_ELA204096__testmultiplegenomes.RAST.CDS.1076 | -